AGORA2 Staphylococcus aureus M1188: Starch and sucrose metabolism
Organism: Staphylococcus aureus M1188
5 reactions and 3 genes.

- H2O + Sucrose 6-phosphate → D-Fructose + D-Glucose 6-phosphate in the cytosol. beta-fructofuranosidase (EC 3.2.1.26), no gene assigned. MetaNetX MNXR82862.
- H2O + Maltose → 2 D-glucose in the cytosol. Alpha-Glucosidase (EC 3.2.1.20), encoded by U71_RS09190. KEGG R00028; MetaNetX MNXR101350.
- H2O + Maltose 6-phosphate → D-Glucose 6-phosphate + D-glucose in the cytosol. maltose-6-phosphate hydrolase (EC 3.2.1.122), no gene assigned. MetaNetX MNXR93691.
- Acetyl-CoA + Maltose ⇌ Acetyl-maltose + CoA in the cytosol. maltose O-acetyltransferase (EC 2.3.1.79), encoded by U71_RS14405. MetaNetX MNXR3392.
- H2O + alpha,alpha-Trehalose 6-phosphate → D-Glucose 6-phosphate + D-glucose in the cytosol. trehalose-6-phosphate hydrolase (EC 3.2.1.93), encoded by U71_RS17320. MetaNetX MNXR93690.

Genes: U71_RS09190, U71_RS14405, U71_RS17320